filtered-Reactions.tbl (DriesClose/Validation-PaRMMoSaHN): glycolysis I (from glucose 6-phosphate)
Organism: an organism or community that the file does not name
42 reactions and 16 genes.

1. 2-phospho-D-glycerate hydro-lyase (phosphoenolpyruvate-forming), EC 4.2.1.11
   2-Phospho-D-glycerate ⇌ H2O + Phosphoenolpyruvate  (cytosol)
   Genes: EGBHEG_25955

2. ATP:pyruvate 2-O-phosphotransferase, EC 2.7.1.40
   H+ + ADP + Phosphoenolpyruvate → Pyruvate + ATP  (cytosol)
   Genes: EGBHEG_06850 or EGBHEG_25260

3. ATP:pyruvate,water phosphotransferase, EC 2.7.9.2
   H2O + Pyruvate + ATP → Phosphate + 3 H+ + AMP + Phosphoenolpyruvate  (cytosol)

4. GTP:pyruvate 2-O-phosphotransferase, EC 2.7.1.40
   H+ + Phosphoenolpyruvate + GDP → Pyruvate + GTP  (cytosol)
   Genes: EGBHEG_06850 or EGBHEG_25260

5. CTP:pyruvate 2-O-phosphotransferase, EC 2.7.1.40
   H+ + Phosphoenolpyruvate + CDP → Pyruvate + CTP  (cytosol)
   Genes: EGBHEG_06850 or EGBHEG_25260

6. CTP:D-fructose-6-phosphate 1-phosphotransferase, EC 2.7.1.11
   CTP + D-fructose-6-phosphate → H+ + CDP + D-fructose-1,6-bisphosphate  (cytosol)
   Genes: EGBHEG_06845 or EGBHEG_18480

7. D-Fructose-1,6-bisphosphate 1-phosphohydrolase, EC 3.1.3.11
   H2O + D-fructose-1,6-bisphosphate → Phosphate + D-fructose-6-phosphate  (cytosol)
   Genes: EGBHEG_03525 or EGBHEG_08660

8. ATP:D-fructose-6-phosphate 1-phosphotransferase, EC 2.7.1.11
   ATP + D-fructose-6-phosphate → H+ + ADP + D-fructose-1,6-bisphosphate  (cytosol)
   Genes: EGBHEG_06845 or EGBHEG_18480

9. D-fructose-1,6-bisphosphate D-glyceraldehyde-3-phosphate-lyase (glycerone-phosphate-forming), EC 4.1.2.13, 4.1.2.7
   D-fructose-1,6-bisphosphate ⇌ Glycerone-phosphate + Glyceraldehyde3-phosphate  (cytosol)
   Genes: EGBHEG_00765

10. D-glyceraldehyde-3-phosphate aldose-ketose-isomerase, EC 5.3.1.1
   Glyceraldehyde3-phosphate ⇌ Glycerone-phosphate  (cytosol)
   Genes: EGBHEG_07860 or EGBHEG_25940

11. Sedoheptulose 1,7-bisphosphate D-glyceraldehyde-3-phosphate-lyase, EC 4.1.2.13, 4.1.2.7
   Sedoheptulose 1,7-bisphosphate ⇌ Glycerone-phosphate + D-Erythrose4-phosphate  (cytosol)
   Genes: EGBHEG_00765

12. D-Fructose 1-phosphate D-glyceraldehyde-3-phosphate-lyase, EC 4.1.2.13, 4.1.2.7
   D-fructose-1-phosphate ⇌ Glycerone-phosphate + D-Glyceraldehyde  (cytosol)
   Genes: EGBHEG_00765

13. beta-D-fructose-1,6-bisphosphate D-glyceraldehyde-3-phosphate-lyase (glycerone-phosphate-forming), EC 4.1.2.13, 4.1.2.7
   1,6-di-O-phosphonato-beta-D-fructofuranose ⇌ Glycerone-phosphate + Glyceraldehyde3-phosphate  (cytosol)
   Genes: EGBHEG_00765

14. D-Glyceraldehyde-3-phosphate:NAD+ oxidoreductase(phosphorylating), EC 1.2.1.12
   Phosphate + NAD + Glyceraldehyde3-phosphate ⇌ H+ + NADH + 1,3-Bisphospho-D-glycerate  (cytosol)
   Genes: EGBHEG_25930

15. ATP:3-phospho-D-glycerate 1-phosphotransferase, EC 2.7.2.3
   ATP + 3-Phosphoglycerate ⇌ ADP + 1,3-Bisphospho-D-glycerate  (cytosol)
   Genes: EGBHEG_25935

16. UTP:D-fructose-6-phosphate 1-phosphotransferase, EC 2.7.1.11
   UTP + D-fructose-6-phosphate → H+ + UDP + D-fructose-1,6-bisphosphate  (cytosol)
   Genes: EGBHEG_06845 or EGBHEG_18480

17. ITP:D-fructose-6-phosphate 1-phosphotransferase, EC 2.7.1.11
   ITP + D-fructose-6-phosphate → H+ + IDP + D-fructose-1,6-bisphosphate  (cytosol)
   Genes: EGBHEG_06845 or EGBHEG_18480

18. ITP:pyruvate 2-O-phosphotransferase, EC 2.7.1.40
   H+ + Phosphoenolpyruvate + IDP → Pyruvate + ITP  (cytosol)
   Genes: EGBHEG_06850 or EGBHEG_25260

19. ITP:Sedoheptulose 7-phosphate 1-phosphotransferase, EC 2.7.1.11
   ITP + Sedoheptulose7-phosphate → H+ + IDP + Sedoheptulose 1,7-bisphosphate  (cytosol)
   Genes: EGBHEG_06845 or EGBHEG_18480

20. ITP:D-Tagatose 6-phosphate 1-phosphotransferase, EC 2.7.1.11
   ITP + D-Tagatose 6-phosphate → H+ + IDP + D-Tagatose 1,6-biphosphate  (cytosol)
   Genes: EGBHEG_06845 or EGBHEG_18480

21. ITP:D-fructose-6-phosphate 1-phosphotransferase, EC 2.7.1.11
   ITP + 6-O-phosphonato-beta-D-fructofuranose → H+ + IDP + 1,6-di-O-phosphonato-beta-D-fructofuranose  (cytosol)
   Genes: EGBHEG_06845 or EGBHEG_18480

22. beta-D-Fructose 1,6-bisphosphate 1-phosphohydrolase, EC 3.1.3.11
   H2O + 1,6-di-O-phosphonato-beta-D-fructofuranose → Phosphate + 6-O-phosphonato-beta-D-fructofuranose  (cytosol)
   Genes: EGBHEG_03525 or EGBHEG_08660

23. CTP:D-fructose-6-phosphate 1-phosphotransferase, EC 2.7.1.11
   CTP + 6-O-phosphonato-beta-D-fructofuranose → H+ + CDP + 1,6-di-O-phosphonato-beta-D-fructofuranose  (cytosol)
   Genes: EGBHEG_06845 or EGBHEG_18480

24. Fructose-bisphosphatase, EC 3.1.3.11
   H2O + 1,6-di-O-phosphonato-beta-D-fructofuranose → Phosphate + D-fructose-6-phosphate  (cytosol)
   Genes: EGBHEG_03525 or EGBHEG_08660

25. D-glucose-6-phosphate aldose-ketose-isomerase, EC 5.3.1.9
   D-glucose-6-phosphate ⇌ D-fructose-6-phosphate  (cytosol)
   Genes: EGBHEG_08375 or EGBHEG_23370

26. beta-D-Glucose 6-phosphate ketol-isomerase, EC 5.3.1.9
   beta-D-Glucose 6-phosphate ⇌ D-fructose-6-phosphate  (cytosol)
   Genes: EGBHEG_08375 or EGBHEG_23370

27. UTP:D-fructose-6-phosphate 1-phosphotransferase, EC 2.7.1.11
   UTP + 6-O-phosphonato-beta-D-fructofuranose → H+ + UDP + 1,6-di-O-phosphonato-beta-D-fructofuranose  (cytosol)
   Genes: EGBHEG_06845 or EGBHEG_18480

28. alpha-D-Glucose 6-phosphate ketol-isomerase, EC 5.3.1.9
   6-O-phosphonato-alpha-D-glucopyranose ⇌ 6-O-phosphonato-beta-D-fructofuranose  (cytosol)
   Genes: EGBHEG_08375 or EGBHEG_23370

29. ATP:D-fructose-6-phosphate 1-phosphotransferase, EC 2.7.1.11
   ATP + 6-O-phosphonato-beta-D-fructofuranose → H+ + ADP + 1,6-di-O-phosphonato-beta-D-fructofuranose  (cytosol)
   Genes: EGBHEG_06845 or EGBHEG_18480

30. CTP:Sedoheptulose 7-phosphate 1-phosphotransferase, EC 2.7.1.11
   CTP + Sedoheptulose7-phosphate → H+ + CDP + Sedoheptulose 1,7-bisphosphate  (cytosol)
   Genes: EGBHEG_06845 or EGBHEG_18480

31. CTP:D-Tagatose 6-phosphate 1-phosphotransferase, EC 2.7.1.11
   CTP + D-Tagatose 6-phosphate → H+ + CDP + D-Tagatose 1,6-biphosphate  (cytosol)
   Genes: EGBHEG_06845 or EGBHEG_18480

32. UTP:pyruvate 2-O-phosphotransferase, EC 2.7.1.40
   H+ + UDP + Phosphoenolpyruvate → Pyruvate + UTP  (cytosol)
   Genes: EGBHEG_06850 or EGBHEG_25260

33. UTP:Sedoheptulose 7-phosphate 1-phosphotransferase, EC 2.7.1.11
   UTP + Sedoheptulose7-phosphate → H+ + UDP + Sedoheptulose 1,7-bisphosphate  (cytosol)
   Genes: EGBHEG_06845 or EGBHEG_18480

34. UTP:D-Tagatose 6-phosphate 1-phosphotransferase, EC 2.7.1.11
   UTP + D-Tagatose 6-phosphate → H+ + UDP + D-Tagatose 1,6-biphosphate  (cytosol)
   Genes: EGBHEG_06845 or EGBHEG_18480

35. dATP:pyruvate 2-O-phosphotransferase, EC 2.7.1.40
   H+ + Phosphoenolpyruvate + dADP → Pyruvate + dATP  (cytosol)
   Genes: EGBHEG_06850 or EGBHEG_25260

36. dGTP:pyruvate 2-O-phosphotransferase, EC 2.7.1.40
   H+ + Phosphoenolpyruvate + dGDP → Pyruvate + dGTP  (cytosol)
   Genes: EGBHEG_06850 or EGBHEG_25260

37. NTP:pyruvate O2-phosphotransferase, EC 2.7.1.40
   H+ + Phosphoenolpyruvate + NDP → Pyruvate + NTP  (cytosol)
   Genes: EGBHEG_06850 or EGBHEG_25260

38. 2-Phospho-D-glycerate 2,3-phosphomutase, EC 5.4.2.12
   2-Phospho-D-glycerate ⇌ 3-Phosphoglycerate  (cytosol)
   Genes: EGBHEG_25945

39. ATP:Sedoheptulose 7-phosphate 1-phosphotransferase, EC 2.7.1.11
   ATP + Sedoheptulose7-phosphate → H+ + ADP + Sedoheptulose 1,7-bisphosphate  (cytosol)
   Genes: EGBHEG_06845 or EGBHEG_18480

40. alpha-D-Glucose 6-phosphate ketol-isomerase, EC 5.3.1.9
   D-glucose-6-phosphate ⇌ beta-D-Glucose 6-phosphate  (cytosol)
   Genes: EGBHEG_08375 or EGBHEG_23370

41. ATP:D-tagatose-6-phosphate 1-phosphotransferase, EC 2.7.1.11
   ATP + D-Tagatose 6-phosphate → H+ + ADP + D-Tagatose 1,6-biphosphate  (cytosol)
   Genes: EGBHEG_00460 or EGBHEG_06845 or EGBHEG_18480

42. 3-Phospho-D-erythronate hydro-lyase, EC 4.2.1.11
   3-Phospho-D-erythronate ⇌ H2O + Phosphoenol-4-deoxy-3-tetrulosonate  (cytosol)
   Genes: EGBHEG_25955

Genes: EGBHEG_06850, EGBHEG_25260, EGBHEG_25955, EGBHEG_06845, EGBHEG_18480, EGBHEG_03525, EGBHEG_08660, EGBHEG_08375, EGBHEG_23370, EGBHEG_07860, EGBHEG_25940, EGBHEG_25930, EGBHEG_00765, EGBHEG_25935, EGBHEG_25945, EGBHEG_00460